Heavy Metal Tolerance in an organism or community that the file does not name
Subsystem of SRR9206332.asm1 (Gibbons-Lab/2021_microbiome_course_data), a genome-scale metabolic model of an organism or community that the file does not name. It holds 4 reactions and 2 genes.
The model file names no subsystems; reactions are grouped by the subsystem or pathway that their identifiers have in BiGG, VMH, KEGG or MetaCyc, so a group may be only a fragment of its pathway.

reaction | equation | compartment | EC | gene rule | PMID
Cadmium  Cd2  transport out via proton antiport  cytosolexternal | Cadmium [cytosol] + H+ [periplasm] -> Cadmium [extracellular space] + H+ [cytosol] | several | - | k141_61_199 | -
Cadmium  Cd2  transport out via proton antiport  periplasmexternal | Cadmium [periplasm] + H+ [periplasm] -> Cadmium [extracellular space] + H+ [cytosol] | several | - | k141_61_199 | -
Zinc  Zn2  transport out via proton antiport  cytosolexternal | H+ [periplasm] + Zinc [cytosol] -> H+ [cytosol] + Zinc [extracellular space] | several | - | k141_61_199 or k141_72_12 | -
Zinc  Zn2  transport out via proton antiport  periplasmexternal | H+ [periplasm] + Zinc [periplasm] -> H+ [cytosol] + Zinc [extracellular space] | several | - | k141_61_199 or k141_72_12 | -

Genes: k141_61_199, k141_72_12